One subsystem of 279808.8 (emmamglass/PATHGENN), a genome-scale metabolic model of Staphylococcus haemolyticus JCSC1435: 7 reactions and 6 genes.
The model file names no subsystems; reactions are grouped by the subsystem or pathway that their identifiers have in BiGG, VMH, KEGG or MetaCyc, so a group may be only a fragment of its pathway.
Identifiers like sha:SH1720 are KEGG genes, often of other species, which seem to stand in for this genome's matching genes.

reaction | equation | compartment | EC | gene rule | PMID
rxn03706 | 4-Chlorocatechol + O2 → 5-Chloro-2-hydroxymuconic semialdehyde + H+ | cytosol | 1.13.11.2 | sha:SH1720 or sha:SH0549 | -
Chloroacetic acid halidohydrolase | H2O + Chloroacetic acid ⇌ H+ + Cl- + Glycolate | cytosol | 3.8.1.2, 3.8.1.3 | lfu:HR49_09695 or tba:TERMP_01225 | -
26DICHDIOX-RXN | 2,6-Dichlorohydroquinone + H2O + O2 ⇌ 2-Chloromaleylacetate + 2 H+ + Cl- | cytosol | 1.13.11.- | bcen:DM39_4113 | -
LINB2-RXN | 2,4,5-Trichloro-2,5-cyclohexadiene-1-ol + H2O ⇌ 2,5-Dichloro-2,5-cyclohexadiene-1,4-diol + H+ + Cl- | cytosol | 3.8.1.5 | dia:Dtpsy_1592 | -
1,3,4,6-Tetrachloro-1,4-cyclohexadiene chlorohydrolase | 1,3,4,6-Tetrachloro-1,4-cyclohexadiene + H2O ⇌ H+ + Cl- + 2,4,5-Trichloro-2,5-cyclohexadiene-1-ol | cytosol | 3.8.1.5 | dia:Dtpsy_1592 | -
beta-hexachlorocyclohexane halidohydrolase | beta-BHC + H2O ⇌ beta-2,3,4,5,6-Pentachlorocyclohexanol + H+ + Cl- | cytosol | 3.8.1.5 | dia:Dtpsy_1592 | -
beta-2,3,4,5,6-Pentachlorocyclohexanol halidohydrolase | H2O + beta-2,3,4,5,6-Pentachlorocyclohexanol ⇌ beta-2,3,5,6-Tetrachloro-1,4-cyclohexanediol + H+ + Cl- | cytosol | 3.8.1.5 | dia:Dtpsy_1592 | -

Genes: sha:SH1720, sha:SH0549, lfu:HR49_09695, tba:TERMP_01225, bcen:DM39_4113, dia:Dtpsy_1592

Subsystem: Chlorocyclohexane and chlorobenzene degradation